One subsystem of AGORA2 uncultured Clostridium sp ERR1022385, a genome-scale metabolic model of uncultured Clostridium sp ERR1022385, version 2.01: 128 reactions and 229 genes (part 2 of 2).

72. L-leucine reversible transport via proton symport
   proton [extracellular space] + L-leucine [extracellular space] <=> proton [cytosol] + L-leucine [cytosol]
   Genes: uncultured_Clostridium_sp_ERR1022385.RAST.CDS.892

73. maltohexaose transport via ABC system
   ATP [cytosol] + Water [cytosol] + Maltohexaose [extracellular space] => ADP [cytosol] + proton [cytosol] + Maltohexaose [cytosol] + hydrogenphosphate [cytosol]
   Genes: uncultured_Clostridium_sp_ERR1022385.RAST.CDS.4698

74. Maltotriose transport via ABC system, EC 3.6.3
   ATP [cytosol] + Water [cytosol] + maltotriose [extracellular space] => ADP [cytosol] + proton [cytosol] + maltotriose [cytosol] + hydrogenphosphate [cytosol]
   Genes: uncultured_Clostridium_sp_ERR1022385.RAST.CDS.4698

75. maltose transport via ABC system, EC 3.6.3.19
   ATP [cytosol] + Water [cytosol] + Maltose [extracellular space] => ADP [cytosol] + proton [cytosol] + Maltose [cytosol] + hydrogenphosphate [cytosol]
   Genes: (uncultured_Clostridium_sp_ERR1022385.RAST.CDS.4315 or uncultured_Clostridium_sp_ERR1022385.RAST.CDS.1814 or uncultured_Clostridium_sp_ERR1022385.RAST.CDS.5154 or uncultured_Clostridium_sp_ERR1022385.RAST.CDS.2366 or uncultured_Clostridium_sp_ERR1022385.RAST.CDS.1482 or uncultured_Clostridium_sp_ERR1022385.RAST.CDS.1426 or uncultured_Clostridium_sp_ERR1022385.RAST.CDS.198 or uncultured_Clostridium_sp_ERR1022385.RAST.CDS.2680 or uncultured_Clostridium_sp_ERR1022385.RAST.CDS.4068 or uncultured_Clostridium_sp_ERR1022385.RAST.CDS.2222 or uncultured_Clostridium_sp_ERR1022385.RAST.CDS.67 or uncultured_Clostridium_sp_ERR1022385.RAST.CDS.2621 or uncultured_Clostridium_sp_ERR1022385.RAST.CDS.2667 or uncultured_Clostridium_sp_ERR1022385.RAST.CDS.4982 or uncultured_Clostridium_sp_ERR1022385.RAST.CDS.4739) or (uncultured_Clostridium_sp_ERR1022385.RAST.CDS.2669 and uncultured_Clostridium_sp_ERR1022385.RAST.CDS.2668) or uncultured_Clostridium_sp_ERR1022385.RAST.CDS.4941 or uncultured_Clostridium_sp_ERR1022385.RAST.CDS.4943 or uncultured_Clostridium_sp_ERR1022385.RAST.CDS.4942 or (uncultured_Clostridium_sp_ERR1022385.RAST.CDS.4740 or uncultured_Clostridium_sp_ERR1022385.RAST.CDS.199 or uncultured_Clostridium_sp_ERR1022385.RAST.CDS.331 or uncultured_Clostridium_sp_ERR1022385.RAST.CDS.4069 or uncultured_Clostridium_sp_ERR1022385.RAST.CDS.5099 or uncultured_Clostridium_sp_ERR1022385.RAST.CDS.4983 or uncultured_Clostridium_sp_ERR1022385.RAST.CDS.4314 or uncultured_Clostridium_sp_ERR1022385.RAST.CDS.1481 or uncultured_Clostridium_sp_ERR1022385.RAST.CDS.2681 or uncultured_Clostridium_sp_ERR1022385.RAST.CDS.2365 or uncultured_Clostridium_sp_ERR1022385.RAST.CDS.2622 or uncultured_Clostridium_sp_ERR1022385.RAST.CDS.2222 or uncultured_Clostridium_sp_ERR1022385.RAST.CDS.3796 or uncultured_Clostridium_sp_ERR1022385.RAST.CDS.68 or uncultured_Clostridium_sp_ERR1022385.RAST.CDS.3442) or uncultured_Clostridium_sp_ERR1022385.RAST.CDS.4698

76. maltose transport via PEP:Pyr PTS
   Maltose [extracellular space] + Phosphoenolpyruvate [cytosol] => Maltose 6-phosphate [cytosol] + Pyruvate [cytosol]
   Genes: uncultured_Clostridium_sp_ERR1022385.RAST.CDS.3110 or (uncultured_Clostridium_sp_ERR1022385.RAST.CDS.6398 or uncultured_Clostridium_sp_ERR1022385.RAST.CDS.2513 or uncultured_Clostridium_sp_ERR1022385.RAST.CDS.680) or uncultured_Clostridium_sp_ERR1022385.RAST.CDS.3110

77. mannotriose transport via ABC transporter
   ATP [cytosol] + Water [cytosol] + mannotriose (beta-1,4) [extracellular space] => ADP [cytosol] + proton [cytosol] + mannotriose (beta-1,4) [cytosol] + hydrogenphosphate [cytosol]

78. D-mannose transport via PEP:Pyr PTS
   D-Mannose [extracellular space] + Phosphoenolpyruvate [cytosol] => D-Mannose 6-phosphate [cytosol] + Pyruvate [cytosol]
   Genes: uncultured_Clostridium_sp_ERR1022385.RAST.CDS.6492 or (uncultured_Clostridium_sp_ERR1022385.RAST.CDS.680 or uncultured_Clostridium_sp_ERR1022385.RAST.CDS.2513 or uncultured_Clostridium_sp_ERR1022385.RAST.CDS.6398) or uncultured_Clostridium_sp_ERR1022385.RAST.CDS.6489 or uncultured_Clostridium_sp_ERR1022385.RAST.CDS.6490 or uncultured_Clostridium_sp_ERR1022385.RAST.CDS.6491

79. L-methionyl-L-alanine transport via ABC system
   ATP [cytosol] + Water [cytosol] + L-methionyl-L-alanine [extracellular space] => ADP [cytosol] + proton [cytosol] + L-methionyl-L-alanine [cytosol] + hydrogenphosphate [cytosol]
   Genes: uncultured_Clostridium_sp_ERR1022385.RAST.CDS.3669

80. D-methionine transport via ABC system
   ATP [cytosol] + Water [cytosol] + D-Methionine [extracellular space] => ADP [cytosol] + proton [cytosol] + D-Methionine [cytosol] + hydrogenphosphate [cytosol]
   Genes: (uncultured_Clostridium_sp_ERR1022385.RAST.CDS.2187 or uncultured_Clostridium_sp_ERR1022385.RAST.CDS.3585 or uncultured_Clostridium_sp_ERR1022385.RAST.CDS.6841) and (uncultured_Clostridium_sp_ERR1022385.RAST.CDS.3586 or uncultured_Clostridium_sp_ERR1022385.RAST.CDS.2189)

81. L-methionine S-oxide transport via ABC system
   ATP [cytosol] + Water [cytosol] + L-Methionine Sulfoxide [extracellular space] => ADP [cytosol] + proton [cytosol] + L-Methionine Sulfoxide [cytosol] + hydrogenphosphate [cytosol]
   Genes: (uncultured_Clostridium_sp_ERR1022385.RAST.CDS.2189 or uncultured_Clostridium_sp_ERR1022385.RAST.CDS.3586) and (uncultured_Clostridium_sp_ERR1022385.RAST.CDS.6841 or uncultured_Clostridium_sp_ERR1022385.RAST.CDS.3585 or uncultured_Clostridium_sp_ERR1022385.RAST.CDS.2187)

82. L-methionine R-oxide transport via ABC system
   ATP [cytosol] + Water [cytosol] + L-methionine-R-sulfoxide [extracellular space] => ADP [cytosol] + proton [cytosol] + L-methionine-R-sulfoxide [cytosol] + hydrogenphosphate [cytosol]
   Genes: (uncultured_Clostridium_sp_ERR1022385.RAST.CDS.2187 or uncultured_Clostridium_sp_ERR1022385.RAST.CDS.6841 or uncultured_Clostridium_sp_ERR1022385.RAST.CDS.3585) and (uncultured_Clostridium_sp_ERR1022385.RAST.CDS.2189 or uncultured_Clostridium_sp_ERR1022385.RAST.CDS.3586)

83. L-methionine transport via ABC system
   ATP [cytosol] + Water [cytosol] + L-methionine [extracellular space] => ADP [cytosol] + proton [cytosol] + L-methionine [cytosol] + hydrogenphosphate [cytosol]
   Genes: ((uncultured_Clostridium_sp_ERR1022385.RAST.CDS.3586 or uncultured_Clostridium_sp_ERR1022385.RAST.CDS.2189) and (uncultured_Clostridium_sp_ERR1022385.RAST.CDS.3585 or uncultured_Clostridium_sp_ERR1022385.RAST.CDS.6841 or uncultured_Clostridium_sp_ERR1022385.RAST.CDS.2187)) or (uncultured_Clostridium_sp_ERR1022385.RAST.CDS.3587 or uncultured_Clostridium_sp_ERR1022385.RAST.CDS.2188)

84. mannitol transport via PEP:Pyr PTS
   D-Mannitol [extracellular space] + Phosphoenolpyruvate [cytosol] => D-Mannitol 1-phosphate [cytosol] + Pyruvate [cytosol]
   Genes: uncultured_Clostridium_sp_ERR1022385.RAST.CDS.2513 or uncultured_Clostridium_sp_ERR1022385.RAST.CDS.6398 or uncultured_Clostridium_sp_ERR1022385.RAST.CDS.680

85. manganese transport in via proton symport
   proton [extracellular space] + Mn2+ [extracellular space] => proton [cytosol] + Mn2+ [cytosol]

86. MOPS transport via ABC system
   ATP [cytosol] + Water [cytosol] + 3-(n-Morpholino)Propanesulfonic Acid [extracellular space] => ADP [cytosol] + proton [cytosol] + 3-(n-Morpholino)Propanesulfonic Acid [cytosol] + hydrogenphosphate [cytosol]
   Genes: uncultured_Clostridium_sp_ERR1022385.RAST.CDS.1703

87. methanesulfonate transport via ABC system (periplasm)
   ATP [cytosol] + Water [cytosol] + methanesulfonate [extracellular space] => ADP [cytosol] + proton [cytosol] + methanesulfonate [cytosol] + hydrogenphosphate [cytosol]
   Genes: uncultured_Clostridium_sp_ERR1022385.RAST.CDS.1703

88. Uptake of Nicotinic Acid
   Nicotinate [extracellular space] => Nicotinate [cytosol]

89. Sodium Proton Antiporter (H:Na Is 1:1)
   proton [extracellular space] + Sodium [cytosol] <=> proton [cytosol] + Sodium [extracellular space]
   Genes: (uncultured_Clostridium_sp_ERR1022385.RAST.CDS.6175 or uncultured_Clostridium_sp_ERR1022385.RAST.CDS.6676 or uncultured_Clostridium_sp_ERR1022385.RAST.CDS.4949) or (uncultured_Clostridium_sp_ERR1022385.RAST.CDS.2543 or uncultured_Clostridium_sp_ERR1022385.RAST.CDS.4106) or (uncultured_Clostridium_sp_ERR1022385.RAST.CDS.2458 or uncultured_Clostridium_sp_ERR1022385.RAST.CDS.4107 or uncultured_Clostridium_sp_ERR1022385.RAST.CDS.3016 or uncultured_Clostridium_sp_ERR1022385.RAST.CDS.2026 or uncultured_Clostridium_sp_ERR1022385.RAST.CDS.2542 or uncultured_Clostridium_sp_ERR1022385.RAST.CDS.3970 or uncultured_Clostridium_sp_ERR1022385.RAST.CDS.2457) or (uncultured_Clostridium_sp_ERR1022385.RAST.CDS.6359 or uncultured_Clostridium_sp_ERR1022385.RAST.CDS.3989) or (uncultured_Clostridium_sp_ERR1022385.RAST.CDS.4079 or uncultured_Clostridium_sp_ERR1022385.RAST.CDS.6417 or uncultured_Clostridium_sp_ERR1022385.RAST.CDS.2706) or (uncultured_Clostridium_sp_ERR1022385.RAST.CDS.4079 or uncultured_Clostridium_sp_ERR1022385.RAST.CDS.2706 or uncultured_Clostridium_sp_ERR1022385.RAST.CDS.6417)

90. Transport of Ammonium ion, EC 3.2.1.18
   Ammonium [extracellular space] <=> Ammonium [cytosol]

91. nickel transport via ABC system, EC 3.6.3.24
   ATP [cytosol] + Water [cytosol] + nickel [extracellular space] => ADP [cytosol] + proton [cytosol] + nickel [cytosol] + hydrogenphosphate [cytosol]
   Genes: uncultured_Clostridium_sp_ERR1022385.RAST.CDS.3461 or uncultured_Clostridium_sp_ERR1022385.RAST.CDS.1779

92. O2 transport in via diffusion
   O2 [extracellular space] => O2 [cytosol]

93. Lead (Pb+2) ABC transporter
   ATP [cytosol] + Water [cytosol] + Lead [cytosol] => ADP [cytosol] + proton [cytosol] + Lead [extracellular space] + hydrogenphosphate [cytosol]
   Genes: uncultured_Clostridium_sp_ERR1022385.RAST.CDS.538 or uncultured_Clostridium_sp_ERR1022385.RAST.CDS.6426 or uncultured_Clostridium_sp_ERR1022385.RAST.CDS.2658 or uncultured_Clostridium_sp_ERR1022385.RAST.CDS.2562 or uncultured_Clostridium_sp_ERR1022385.RAST.CDS.5138 or uncultured_Clostridium_sp_ERR1022385.RAST.CDS.6780 or uncultured_Clostridium_sp_ERR1022385.RAST.CDS.204 or uncultured_Clostridium_sp_ERR1022385.RAST.CDS.203 or uncultured_Clostridium_sp_ERR1022385.RAST.CDS.3032 or uncultured_Clostridium_sp_ERR1022385.RAST.CDS.1264

94. L-phenylalanine reversible transport via proton symport
   proton [extracellular space] + L-phenylalanine [extracellular space] <=> proton [cytosol] + L-phenylalanine [cytosol]

95. phosphate transport via ABC system, EC 3.6.3.27
   ATP [cytosol] + Water [cytosol] + hydrogenphosphate [extracellular space] => ADP [cytosol] + proton [cytosol] + 2 hydrogenphosphate [cytosol]
   Genes: (uncultured_Clostridium_sp_ERR1022385.RAST.CDS.2650 or uncultured_Clostridium_sp_ERR1022385.RAST.CDS.2129 or uncultured_Clostridium_sp_ERR1022385.RAST.CDS.6388) or (uncultured_Clostridium_sp_ERR1022385.RAST.CDS.2653 or uncultured_Clostridium_sp_ERR1022385.RAST.CDS.6385) or (uncultured_Clostridium_sp_ERR1022385.RAST.CDS.2877 or uncultured_Clostridium_sp_ERR1022385.RAST.CDS.3253 or uncultured_Clostridium_sp_ERR1022385.RAST.CDS.2866 or uncultured_Clostridium_sp_ERR1022385.RAST.CDS.1224 or uncultured_Clostridium_sp_ERR1022385.RAST.CDS.3329 or uncultured_Clostridium_sp_ERR1022385.RAST.CDS.6603 or uncultured_Clostridium_sp_ERR1022385.RAST.CDS.6764) or (uncultured_Clostridium_sp_ERR1022385.RAST.CDS.2652 or uncultured_Clostridium_sp_ERR1022385.RAST.CDS.6386) or (uncultured_Clostridium_sp_ERR1022385.RAST.CDS.2651 or uncultured_Clostridium_sp_ERR1022385.RAST.CDS.6387)

96. PIt7ir
   3 Sodium [extracellular space] + hydrogenphosphate [extracellular space] => 3 Sodium [cytosol] + hydrogenphosphate [cytosol]
   Genes: uncultured_Clostridium_sp_ERR1022385.RAST.CDS.4331 or uncultured_Clostridium_sp_ERR1022385.RAST.CDS.4527 or uncultured_Clostridium_sp_ERR1022385.RAST.CDS.1879 or uncultured_Clostridium_sp_ERR1022385.RAST.CDS.5889 or uncultured_Clostridium_sp_ERR1022385.RAST.CDS.1935

97. Pantothenate reversible transport via proton symport
   proton [extracellular space] + (R)-Pantothenate [extracellular space] <=> proton [cytosol] + (R)-Pantothenate [cytosol]

98. Na+/Proline-L Symporter
   Sodium [extracellular space] + L-proline [extracellular space] => Sodium [cytosol] + L-proline [cytosol]
   Genes: uncultured_Clostridium_sp_ERR1022385.RAST.CDS.4811

99. Putrescine-ABC transport, EC 3.6.3.31
   ATP [cytosol] + Water [cytosol] + Putrescine [extracellular space] => ADP [cytosol] + proton [cytosol] + hydrogenphosphate [cytosol] + Putrescine [cytosol]
   Genes: (uncultured_Clostridium_sp_ERR1022385.RAST.CDS.3484 or uncultured_Clostridium_sp_ERR1022385.RAST.CDS.6039) or (uncultured_Clostridium_sp_ERR1022385.RAST.CDS.3486 or uncultured_Clostridium_sp_ERR1022385.RAST.CDS.6041) or (uncultured_Clostridium_sp_ERR1022385.RAST.CDS.6040 or uncultured_Clostridium_sp_ERR1022385.RAST.CDS.3485) or (uncultured_Clostridium_sp_ERR1022385.RAST.CDS.6042 or uncultured_Clostridium_sp_ERR1022385.RAST.CDS.3487)

100. Transport of Pyridoxal
   Pyridoxal [extracellular space] <=> Pyridoxal [cytosol]

101. Ubiquinone-8 uptake via ABC transporter
   ATP [cytosol] + Water [cytosol] + Ubiquinone-8 [extracellular space] => ADP [cytosol] + proton [cytosol] + hydrogenphosphate [cytosol] + Ubiquinone-8 [cytosol]

102. riboflavin transport in via proton symport reversible
   proton [extracellular space] + Riboflavin [extracellular space] <=> proton [cytosol] + Riboflavin [cytosol]
   Genes: uncultured_Clostridium_sp_ERR1022385.RAST.CDS.1710 or uncultured_Clostridium_sp_ERR1022385.RAST.CDS.4570 or uncultured_Clostridium_sp_ERR1022385.RAST.CDS.5901

103. salicin transport via PEP:Pyr PTS
   Phosphoenolpyruvate [cytosol] + Salicin [extracellular space] => Pyruvate [cytosol] + Salicin 6-phosphate [cytosol]
   Genes: (uncultured_Clostridium_sp_ERR1022385.RAST.CDS.2512 or uncultured_Clostridium_sp_ERR1022385.RAST.CDS.5554 or uncultured_Clostridium_sp_ERR1022385.RAST.CDS.1111) and (uncultured_Clostridium_sp_ERR1022385.RAST.CDS.680 or uncultured_Clostridium_sp_ERR1022385.RAST.CDS.2513 or uncultured_Clostridium_sp_ERR1022385.RAST.CDS.6398)

104. D sorbitol transport via PEPPyr PTS
   Phosphoenolpyruvate [cytosol] + D-glucitol [extracellular space] => Pyruvate [cytosol] + D-Sorbitol 6-phosphate [cytosol]
   Genes: uncultured_Clostridium_sp_ERR1022385.RAST.CDS.680 or uncultured_Clostridium_sp_ERR1022385.RAST.CDS.6398 or uncultured_Clostridium_sp_ERR1022385.RAST.CDS.2513

105. Siroheme transport via ABC system
   ATP [cytosol] + Water [cytosol] + Siroheme [extracellular space] => ADP [cytosol] + proton [cytosol] + hydrogenphosphate [cytosol] + Siroheme [cytosol]

106. sulfate transport in via proton symport
   proton [extracellular space] + sulfate [extracellular space] <=> proton [cytosol] + sulfate [cytosol]
   Genes: uncultured_Clostridium_sp_ERR1022385.RAST.CDS.3871 or uncultured_Clostridium_sp_ERR1022385.RAST.CDS.3870

107. spermidine transport via ABC system, EC 3.6.3.31
   ATP [cytosol] + Water [cytosol] + Spermidine [extracellular space] => ADP [cytosol] + proton [cytosol] + hydrogenphosphate [cytosol] + Spermidine [cytosol]
   Genes: (uncultured_Clostridium_sp_ERR1022385.RAST.CDS.6039 or uncultured_Clostridium_sp_ERR1022385.RAST.CDS.3484) or (uncultured_Clostridium_sp_ERR1022385.RAST.CDS.6041 or uncultured_Clostridium_sp_ERR1022385.RAST.CDS.3486) or (uncultured_Clostridium_sp_ERR1022385.RAST.CDS.6040 or uncultured_Clostridium_sp_ERR1022385.RAST.CDS.3485) or (uncultured_Clostridium_sp_ERR1022385.RAST.CDS.3487 or uncultured_Clostridium_sp_ERR1022385.RAST.CDS.6042)

108. stachyose transport via ABC system (import)
   ATP [cytosol] + Water [cytosol] + Stachyose [extracellular space] => ADP [cytosol] + proton [cytosol] + hydrogenphosphate [cytosol] + Stachyose [cytosol]

109. succinate transport via proton symport
   proton [extracellular space] + Succinate [extracellular space] <=> proton [cytosol] + Succinate [cytosol]

110. sucrose transport via PEP:Pyr PTS, EC 2.7.1.69
   Phosphoenolpyruvate [cytosol] + Sucrose [extracellular space] => Pyruvate [cytosol] + Sucrose 6-phosphate [cytosol]
   Genes: uncultured_Clostridium_sp_ERR1022385.RAST.CDS.3499 or uncultured_Clostridium_sp_ERR1022385.RAST.CDS.3499 or (uncultured_Clostridium_sp_ERR1022385.RAST.CDS.680 or uncultured_Clostridium_sp_ERR1022385.RAST.CDS.2513 or uncultured_Clostridium_sp_ERR1022385.RAST.CDS.6398)

111. sulfoacetate transport via ABC system
   ATP [cytosol] + Water [cytosol] + sulfoacetate [extracellular space] => ADP [cytosol] + proton [cytosol] + hydrogenphosphate [cytosol] + sulfoacetate [cytosol]
   Genes: uncultured_Clostridium_sp_ERR1022385.RAST.CDS.1703

112. taurine transport via ABC system, EC 3.6.3.36
   ATP [cytosol] + Water [cytosol] + Taurine [extracellular space] => ADP [cytosol] + proton [cytosol] + hydrogenphosphate [cytosol] + Taurine [cytosol]
   Genes: uncultured_Clostridium_sp_ERR1022385.RAST.CDS.1703

113. Thiamine Transport in via Proton Antiport
   proton [cytosol] + Thiamin [extracellular space] <=> proton [extracellular space] + Thiamin [cytosol]

114. trehalose transport via PEP:Pyr PTS, EC 2.7.1.69
   Phosphoenolpyruvate [cytosol] + Trehalose [extracellular space] => Pyruvate [cytosol] + alpha,alpha-Trehalose 6-phosphate [cytosol]
   Genes: uncultured_Clostridium_sp_ERR1022385.RAST.CDS.6398 or uncultured_Clostridium_sp_ERR1022385.RAST.CDS.2513 or uncultured_Clostridium_sp_ERR1022385.RAST.CDS.680

115. L-tryptophan reversible transport via proton symport
   proton [extracellular space] + L-tryptophan [extracellular space] <=> proton [cytosol] + L-tryptophan [cytosol]

116. uracil transport in via proton symport
   proton [extracellular space] + uracil [extracellular space] => proton [cytosol] + uracil [cytosol]
   Genes: (uncultured_Clostridium_sp_ERR1022385.RAST.CDS.4658 or uncultured_Clostridium_sp_ERR1022385.RAST.CDS.6741) or (uncultured_Clostridium_sp_ERR1022385.RAST.CDS.2592 or uncultured_Clostridium_sp_ERR1022385.RAST.CDS.5973)

117. L-valine transport via ABC system
   ATP [cytosol] + Water [cytosol] + L-valine [extracellular space] => ADP [cytosol] + proton [cytosol] + hydrogenphosphate [cytosol] + L-valine [cytosol]
   Genes: uncultured_Clostridium_sp_ERR1022385.RAST.CDS.3122 or (uncultured_Clostridium_sp_ERR1022385.RAST.CDS.5600 or uncultured_Clostridium_sp_ERR1022385.RAST.CDS.3296 or uncultured_Clostridium_sp_ERR1022385.RAST.CDS.5625) or uncultured_Clostridium_sp_ERR1022385.RAST.CDS.3121 or (uncultured_Clostridium_sp_ERR1022385.RAST.CDS.3297 or uncultured_Clostridium_sp_ERR1022385.RAST.CDS.5599 or uncultured_Clostridium_sp_ERR1022385.RAST.CDS.5624) or uncultured_Clostridium_sp_ERR1022385.RAST.CDS.3126 or uncultured_Clostridium_sp_ERR1022385.RAST.CDS.3123 or (uncultured_Clostridium_sp_ERR1022385.RAST.CDS.3295 or uncultured_Clostridium_sp_ERR1022385.RAST.CDS.5601 or uncultured_Clostridium_sp_ERR1022385.RAST.CDS.5626 or uncultured_Clostridium_sp_ERR1022385.RAST.CDS.3125) or uncultured_Clostridium_sp_ERR1022385.RAST.CDS.3124 or (uncultured_Clostridium_sp_ERR1022385.RAST.CDS.3294 or uncultured_Clostridium_sp_ERR1022385.RAST.CDS.5602 or uncultured_Clostridium_sp_ERR1022385.RAST.CDS.5627) or (uncultured_Clostridium_sp_ERR1022385.RAST.CDS.3298 or uncultured_Clostridium_sp_ERR1022385.RAST.CDS.5598 or uncultured_Clostridium_sp_ERR1022385.RAST.CDS.5623)

118. L-valine reversible transport via proton symport
   proton [extracellular space] + L-valine [extracellular space] <=> proton [cytosol] + L-valine [cytosol]
   Genes: uncultured_Clostridium_sp_ERR1022385.RAST.CDS.892

119. xanthine transport in via proton symport
   proton [extracellular space] + Xanthine [extracellular space] => proton [cytosol] + Xanthine [cytosol]
   Genes: uncultured_Clostridium_sp_ERR1022385.RAST.CDS.5973 or uncultured_Clostridium_sp_ERR1022385.RAST.CDS.2592

120. D-Xylose Reversible Transport
   aldehydo-D-xylose [extracellular space] <=> aldehydo-D-xylose [cytosol]
   Genes: uncultured_Clostridium_sp_ERR1022385.RAST.CDS.4127

121. zinc transport via ABC system, EC 3.6.3.5
   ATP [cytosol] + Water [cytosol] + Zinc [extracellular space] => ADP [cytosol] + proton [cytosol] + hydrogenphosphate [cytosol] + Zinc [cytosol]
   Genes: uncultured_Clostridium_sp_ERR1022385.RAST.CDS.5143 or uncultured_Clostridium_sp_ERR1022385.RAST.CDS.5142 or uncultured_Clostridium_sp_ERR1022385.RAST.CDS.5141

122. Major Facilitator (Mfs) Tcdb:2.A.18.6.3
   L-glutamate [extracellular space] + Sodium [extracellular space] => L-glutamate [cytosol] + Sodium [cytosol]
   Genes: uncultured_Clostridium_sp_ERR1022385.RAST.CDS.3208 or uncultured_Clostridium_sp_ERR1022385.RAST.CDS.4864 or uncultured_Clostridium_sp_ERR1022385.RAST.CDS.915

123. cobalt transport in/out via permease (no H+)
   Co2+ [cytosol] <=> Co2+ [extracellular space]
   Genes: uncultured_Clostridium_sp_ERR1022385.RAST.CDS.3828

124. Cobalt transport via ABC system
   ATP [cytosol] + Co2+ [extracellular space] + Water [cytosol] => ADP [cytosol] + Co2+ [cytosol] + proton [cytosol] + hydrogenphosphate [cytosol]
   Genes: uncultured_Clostridium_sp_ERR1022385.RAST.CDS.3281

125. Copper transport via ABC system, EC 3.6.3.4
   ATP [cytosol] + Cu2+ [extracellular space] + Water [cytosol] => ADP [cytosol] + Cu2+ [cytosol] + proton [cytosol] + hydrogenphosphate [cytosol]
   Genes: uncultured_Clostridium_sp_ERR1022385.RAST.CDS.6426 or uncultured_Clostridium_sp_ERR1022385.RAST.CDS.538 or uncultured_Clostridium_sp_ERR1022385.RAST.CDS.5138 or uncultured_Clostridium_sp_ERR1022385.RAST.CDS.6780 or uncultured_Clostridium_sp_ERR1022385.RAST.CDS.2658 or uncultured_Clostridium_sp_ERR1022385.RAST.CDS.2562 or uncultured_Clostridium_sp_ERR1022385.RAST.CDS.3032 or uncultured_Clostridium_sp_ERR1022385.RAST.CDS.204 or uncultured_Clostridium_sp_ERR1022385.RAST.CDS.203 or uncultured_Clostridium_sp_ERR1022385.RAST.CDS.1264

126. Copper export via ATPase, EC 3.6.3, 3.6.3.4
   ATP [cytosol] + Cu2+ [cytosol] + Water [cytosol] => ADP [cytosol] + Cu2+ [extracellular space] + proton [cytosol] + hydrogenphosphate [cytosol]
   Genes: uncultured_Clostridium_sp_ERR1022385.RAST.CDS.1264 or uncultured_Clostridium_sp_ERR1022385.RAST.CDS.204 or uncultured_Clostridium_sp_ERR1022385.RAST.CDS.203 or uncultured_Clostridium_sp_ERR1022385.RAST.CDS.3032 or uncultured_Clostridium_sp_ERR1022385.RAST.CDS.2658 or uncultured_Clostridium_sp_ERR1022385.RAST.CDS.2562 or uncultured_Clostridium_sp_ERR1022385.RAST.CDS.5138 or uncultured_Clostridium_sp_ERR1022385.RAST.CDS.6780 or uncultured_Clostridium_sp_ERR1022385.RAST.CDS.538 or uncultured_Clostridium_sp_ERR1022385.RAST.CDS.6426

127. magnesium transport via ABC system, EC 3.6.3.2
   ATP [cytosol] + Water [cytosol] + magnesium [extracellular space] => ADP [cytosol] + proton [cytosol] + magnesium [cytosol] + hydrogenphosphate [cytosol]

128. magnesium transport in/out via permease (no H+)
   magnesium [cytosol] <=> magnesium [extracellular space]
   Genes: uncultured_Clostridium_sp_ERR1022385.RAST.CDS.3828

Subsystem: Transport, extracellular